Cell wall biosynthesis in Staphylococcus aureus subsp aureus C160
Subsystem of AGORA2 Staphylococcus aureus subsp aureus C160, a genome-scale metabolic model of Staphylococcus aureus subsp aureus C160, version 2.01. It holds 74 reactions and 34 genes.

reaction | equation | compartment | EC | gene rule | PMID
CDP-glycerol polyglycerophosphate glycerophosphotransferase | N-Acetyl-beta-D-mannosaminyl-1,4-N-acetyl-D- glucosaminyldiphosphoundecaprenol + 45 CDPglycerol ⇌ 45 CMP + 45 H+ + Prenol-45n teichoic acid | cytosol | - | unknown gene and SFAG_RS11195 | -
D-alanine-polyphosphoribitol ligase | 45 D-alanine + 45 ATP + Prenol-45n teichoic acid → 45 AMP + 45 H2O + 45 Diphosphate + Prenol-45n teichoic acid-alanine substituted | cytosol | - | SFAG_RS12345 and SFAG_RS12340 and SFAG_RS12335 and SFAG_RS12330 | -
Teichoic acid D-alanine substituted export | Peptidoglycan polymer (n-1 subunits) + Prenol-45n teichoic acid-alanine substituted ⇌ glycerol teichoic acid (n=45), linked, D-ala substituted + Undecaprenyl phosphate | cytosol | - | (SFAG_RS11185 or SFAG_RS17190) and (SFAG_RS11190 or SFAG_RS17185) | -
UDP-N-acetylglucosamine:undecaprenylphosphate N-acetylglucosamine -1-phosphate transferase | UDP-N-acetyl-alpha-D-glucosamine(2-) + Undecaprenyl phosphate → UMP + Undecaprenyl diphospho N-acetyl-glucosamine | cytosol | 2.7.8.33 | SFAG_RS11870 | -
Minor teichoic acid synthesis (n=30) | H2O + 30 UDP-N-acetyl-D-galactosamine(2-) + 30 UDPglucose ⇌ minor teichoic acid (acetylgalactosamine glucose phosphate, n=30) + 30 UDP + 30 UMP | cytosol | - | - | -
teichuronic acid n=45 unlinked GalNAc-GlcA repeated | 45 UDP-N-acetyl-D-galactosamine(2-) + 45 UDP-D-glucuronate ⇌ 45 H+ + teichuronic acid (GlcA + GalNac, 45 repeating unit) + 45 UDP + 45 UMP | cytosol | - | unknown genes and SFAG_RS08735 | -
phospho-N-acetylmuramoyl-pentapeptide-transferase (gamma-glutamate) | UDP-N-acetylmuramoyl-L-alanyl-gamma-D-glutamyl-L-lysyl-D-alanyl-D-alanine + Undecaprenyl phosphate → Undecaprenyl-diphospho-N-acetylmuramoyl-L-alanyl-gamma-D-glutamyl-L-lysyl-D-alanyl-D-alanine + UMP | cytosol | 2.7.8.13 | SFAG_RS13610 | -
UDP-N-acetylglucosamine-N-acetylmuramyl-(pentapeptide)pyrophosphoryl-undecaprenol N-acetylglucosamine transferase | Undecaprenyl-diphospho-N-acetylmuramoyl-L-alanyl-gamma-D-glutamyl-L-lysyl-D-alanyl-D-alanine + UDP-N-acetyl-alpha-D-glucosamine(2-) → H+ + Undecaprenyl-diphospho-N-acetylmuramoyl-(N-acetylglucosamine)-L-alanyl-gamma-D-glutamyl-L-lysyl-D-alanyl-D-alanine + UDP | cytosol | 2.4.1.227 | SFAG_RS14865 | -
glutamine synthetase (uaaGgla) | ATP + Ammonium + Undecaprenyl-diphospho-N-acetylmuramoyl-(N-acetylglucosamine)-L-alanyl-gamma-D-glutamyl-L-lysyl-D-alanyl-D-alanine → ADP + H+ + phosphate + Undecaprenyl-diphospho-N-acetylmuramoyl-(N-acetylglucosamine)-L-alanyl-D-isoglutaminyl-L-lysyl-D-alanyl-D-alanine | cytosol | 6.3.1.2 | SFAG_RS14235 | -
phospho-N-acetylmuramoyl-pentapeptide-transferase (meso-2,6-diaminopimelate) | Undecaprenyl phosphate + UDP-N-acetylmuramoyl-L-alanyl-D-glutamyl-meso-2,6-diaminopimeloyl-D-alanyl-D-alanine → Undecaprenyl-diphospho-N-acetylmuramoyl-L-alanyl-D-glutamyl-meso-2,6-diaminopimeloyl-D-alanyl-D-alanine + UMP | cytosol | 2.7.8.13 | SFAG_RS13610 | -
UDP-N-acetylglucosamine-N-acetylmuramyl-(pentapeptide)pyrophosphoryl-undecaprenol N-acetylglucosamine transferase | UDP-N-acetyl-alpha-D-glucosamine(2-) + Undecaprenyl-diphospho-N-acetylmuramoyl-L-alanyl-D-glutamyl-meso-2,6-diaminopimeloyl-D-alanyl-D-alanine → H+ + Undecaprenyl-diphospho-N-acetylmuramoyl-(N-acetylglucosamine)-L-ala-D-glu-meso-2,6-diaminopimeloyl-D-ala-D-ala + UDP | cytosol | 2.4.1.227 | SFAG_RS14865 | -
glutamine synthetase (uaagmda) | ATP + Ammonium + Undecaprenyl-diphospho-N-acetylmuramoyl-(N-acetylglucosamine)-L-ala-D-glu-meso-2,6-diaminopimeloyl-D-ala-D-ala → ADP + H+ + phosphate + Undecaprenyl-diphospho-N-acetylmuramoyl-(N-acetylglucosamine)-L-alanyl-D-glutaminyl-meso-2,6-diaminopimeloyl-D-alanyl-D-alanine | cytosol | 6.3.1.2 | SFAG_RS14235 | -
Peptidoglycan subunit synthesis | Peptidoglycan polymer (n-1 subunits) + H+ + Undecaprenyl-diphospho-N-acetylmuramoyl-(N-acetylglucosamine)-L-ala-D-glu-meso-2,6-diaminopimeloyl-D-ala-D-ala → Peptidoglycan polymer (n subunits) + CO2 + Undecaprenyl diphosphate | cytosol | - | SFAG_RS15010 or SFAG_RS16315 | -
undecaprenyl-diphosphatase | H2O + Undecaprenyl diphosphate → H+ + phosphate + Undecaprenyl phosphate | cytosol | 3.6.1.27 | SFAG_RS11545 | -
Teichoic acid glucose substituted export | Peptidoglycan polymer (n-1 subunits) + Prenol-45n teichoic acid-glucose substituted ⇌ glycerol teichoic acid (n=45), linked, glucose substituted + Undecaprenyl phosphate | cytosol | - | (SFAG_RS11190 or SFAG_RS17185) and (SFAG_RS17190 or SFAG_RS11185) | -
Teichoic acid unsubstituted export | Peptidoglycan polymer (n-1 subunits) + Prenol-45n teichoic acid ⇌ glycerol teichoic acid (n=45), linked, unsubstituted + Undecaprenyl phosphate | cytosol | - | (SFAG_RS11190 or SFAG_RS17185) and (SFAG_RS11185 or SFAG_RS17190) | -
Polyglycerol-phosphate alpha-glucosyltransferase | Prenol-45n teichoic acid + 45 UDPglucose ⇌ 45 H+ + Prenol-45n teichoic acid-glucose substituted + 45 UDP | cytosol | - | SFAG_RS12890 or SFAG_RS10830 or SFAG_RS10825 | -
glucosamine-1-phosphate N-acetyltransferase | Acetyl-CoA + D-Glucosamine 1-phosphate → N-Acetyl-D-glucosamine 1-phosphate + CoA + H+ | cytosol | 2.3.1.157 | 585150.3.1047_5_4.peg | -
glutamine synthetase (uaaAgld) | ATP + Ammonium + Undecaprenyl-diphospho-N-acetylmuramoyl-(N-acetylglucosamine)-L-alanyl-D-glutamyl-L-lysyl-D-alanyl-D-alanine → ADP + H+ + phosphate + Undecaprenyl-diphospho-N-acetylmuramoyl-(N-acetylglucosamine)-L-alanyl-D-glutaminyl-L-lysyl-D-alanyl-D-alanine | cytosol | 6.3.1.2 | SFAG_RS14235 | -
Hexadecanoyl(palmitoyl)-glycerol-3-phosphate O-acyltransferase | Glycerol 3-phosphate + fa6coa,Iso-C16:0 CoA Isohexadecanoyl-CoA ⇌ 1-hexadecanoyl-sn-glycerol 3-phosphate + CoA | cytosol | - | SFAG_RS14540 and SFAG_RS13835 | -
isoheptadecanoyl-UDP-glucosyltransferase (monoglucosyl) | 1,2-Diisoheptadecanoyl-sn-glycerol + UDPglucose ⇌ H+ + Monoglucosyl-1,2 diisoheptadecanoylglycerol + UDP | cytosol | - | SFAG_RS12790 | -
isoheptadecanoyl-UDP-glucosyltransferase (diglucosyl) | Monoglucosyl-1,2 diisoheptadecanoylglycerol + UDPglucose ⇌ Diglucosyl-1,2 diisoheptadecanoylglycerol + H+ + UDP | cytosol | - | SFAG_RS12790 | -
isoheptadecanoyl-lipoteichoic acid synthesis (n=24), linked, unsubstituted | 24 CDPglycerol + Diglucosyl-1,2 diisoheptadecanoylglycerol ⇌ 24 CMP + 24 H+ + Isoheptadecanoyllipoteichoic acid (n=24), linked, unsubstituted | cytosol | 2.7.8.12 | - | -
Isoheptadecanoyl-lipoteichoic acid synthesis n=24 linked glucose substituted | Isoheptadecanoyllipoteichoic acid (n=24), linked, unsubstituted + 24 UDPglucose ⇌ 24 H+ + Isoheptadecanoyllipoteichoic acid (n=24), linked, glucose substituted + 24 UDP | cytosol | - | SFAG_RS10825 or SFAG_RS10830 or SFAG_RS12890 | -
Isoheptadecanoyl-lipoteichoic acid synthesis n=24 unlinked D-alanine substituted | 24 D-alanine + 24 ATP + Isoheptadecanoyllipoteichoic acid (n=24), linked, unsubstituted → 24 AMP + 24 H2O + Isoheptadecanoyllipoteichoic acid (n=24), linked, D-alanine substituted + 24 Diphosphate | cytosol | - | SFAG_RS12345 | -
isoheptadecanoyl-lipoteichoic acid synthesis (n=24), linked, N-acetylglucosamine substituted | Isoheptadecanoyllipoteichoic acid (n=24), linked, unsubstituted + 24 UDP-N-acetyl-alpha-D-glucosamine(2-) ⇌ 24 H+ + Isoheptadecanoyllipoteichoic acid (n=24), linked, N-acetyl-D-glucosamine + 24 UDP | cytosol | 2.7.8.- | SFAG_RS11870 | -
isopentadecanoyl-UDP-glucosyltransferase (monoglucosyl) | 1,2-Diisopentadecanoyl-sn-glycerol + UDPglucose ⇌ H+ + Monoglucosyl-1,2 diisopentadecanoylglycerol + UDP | cytosol | - | SFAG_RS12790 | -
isopentadecanoyl-UDP-glucosyltransferase (diglucosyl) | Monoglucosyl-1,2 diisopentadecanoylglycerol + UDPglucose ⇌ Diglucosyl-1,2 diisopentadecanoylglycerol + H+ + UDP | cytosol | - | SFAG_RS12790 | -
isotetradecanoyl-UDP-glucosyltransferase (monoglucosyl) | 1,2-Diisotetradecanoyl-sn-glycerol + UDPglucose ⇌ H+ + Monoglucosyl-1,2 diisotetradecanoylglycerol + UDP | cytosol | - | SFAG_RS12790 | -
isotetradecanoyl-UDP-glucosyltransferase (diglucosyl) | Monoglucosyl-1,2 diisotetradecanoylglycerol + UDPglucose ⇌ Diglucosyl-1,2 diisotetradecanoylglycerol + H+ + UDP | cytosol | - | SFAG_RS12790 | -
isohexadecanoyl-UDP-glucosyltransferase (monoglucosyl) | 1,2-Diisohexadecanoyl-sn-glycerol + UDPglucose ⇌ H+ + Monoglucosyl-1,2 diisohexadecanoylglycerol + UDP | cytosol | - | SFAG_RS12790 | -
isohexadecanoyl-UDP-glucosyltransferase (diglucosyl) | Monoglucosyl-1,2 diisohexadecanoylglycerol + UDPglucose ⇌ Diglucosyl-1,2 diisohexadecanoylglycerol + H+ + UDP | cytosol | - | SFAG_RS12790 | -
Myristoyl-UDP-glucosyltransferase monoglucosyl | 1,2-Diacyl-sn-glycerol (ditetradecanoyl, n-C14:0) + UDPglucose ⇌ H+ + Monoglucosyl-1,2 dimyristoylglycerol + UDP | cytosol | - | SFAG_RS12790 | -
Myristoyl-UDP-glucosyltransferase diglucosyl | Monoglucosyl-1,2 dimyristoylglycerol + UDPglucose ⇌ Diglucosyl-1,2 dimyristoylglycerol + H+ + UDP | cytosol | - | SFAG_RS12790 | -
phosphoglucosamine mutase | D-Glucosamine 1-phosphate ⇌ D-Glucosamine 6-phosphate | cytosol | 5.4.2.10 | 585150.3.2791_3.peg or 585150.3.890_3.peg | -
Palmitoyl-UDP-glucosyltransferase monoglucosyl | 1,2-Diacyl-sn-glycerol (dihexadecanoyl, n-C16:0) + UDPglucose ⇌ H+ + Monoglucosyl-1,2 dipalmitoylglycerol + UDP | cytosol | - | SFAG_RS12790 | -
Palmitoyl-UDP-glucosyltransferase diglucosyl | Monoglucosyl-1,2 dipalmitoylglycerol + UDPglucose ⇌ Diglucosyl-1,2 dipalmitoylglycerol + H+ + UDP | cytosol | - | SFAG_RS12790 | -
Stearoyl-glycerol-3-phosphate O-acyltransferase | Glycerol 3-phosphate + Stearoyl-CoA (n-C18:0CoA) → 1-octadecanoyl-sn-glycerol 3-phosphate + CoA | cytosol | - | SFAG_RS13835 and SFAG_RS14540 | -
Stearoyl-UDP-glucosyltransferase monoglucosyl | 1,2-Diacyl-sn-glycerol (dioctadecanoyl, n-C18:0) + UDPglucose → H+ + Monoglucosyl-1,2 distearoylglycerol + UDP | cytosol | - | SFAG_RS12790 | -
Stearoyl-UDP-glucosyltransferase diglucosyl | Monoglucosyl-1,2 distearoylglycerol + UDPglucose → Diglucosyl-1,2 distearoylglycerol + H+ + UDP | cytosol | - | SFAG_RS12790 | -
stearoyl-lipoteichoic acid synthesis (n=24), linked, unsubstituted | 24 CDPglycerol + Diglucosyl-1,2 distearoylglycerol ⇌ 24 CMP + 24 H+ + Stearoyllipoteichoic acid (n=24), linked, unsubstituted | cytosol | 2.7.8.12 | - | -
Stearoyl-lipoteichoic acsd synthesis n=24 linked glucose substituted | Stearoyllipoteichoic acid (n=24), linked, unsubstituted + 24 UDPglucose ⇌ 24 H+ + Stearoyllipoteichoic acid (n=24), linked, glucose substituted + 24 UDP | cytosol | - | SFAG_RS12890 or SFAG_RS10825 or SFAG_RS10830 | -
Stearoyl-lipoteichoic acid synthesis n=24 unlinked D-alanine substituted | 24 D-alanine + 24 ATP + Stearoyllipoteichoic acid (n=24), linked, unsubstituted → 24 AMP + 24 H2O + 24 Diphosphate + Stearoyllipoteichoic acid (n=24), linked, D-alanine substituted | cytosol | - | SFAG_RS12345 | -
stearoyl-lipoteichoic acid synthesis (n=24), linked, N-acetylglucosamine substituted | Stearoyllipoteichoic acid (n=24), linked, unsubstituted + 24 UDP-N-acetyl-alpha-D-glucosamine(2-) ⇌ 24 H+ + Stearoyllipoteichoic acid (n=24), linked, N-acetyl-D-glucosamine + 24 UDP | cytosol | 2.7.8.- | SFAG_RS11870 | -
Tetradecanoyl-CoA(myristoyl)-glycerol-3-phosphate O-acyltransferase | Glycerol 3-phosphate + Tetradecanoyl-CoA (n-C14:0CoA) ⇌ 1-tetradecanoyl-sn-glycerol 3-phosphate + CoA | cytosol | - | SFAG_RS14540 and SFAG_RS13835 | -
anteisoheptadecanoyl-lipoteichoic acid synthesis (n=24), linked, unsubstituted | 24 CDPglycerol + Diglucosyl-1,2 dianteisoheptadecanoylglycerol ⇌ Anteisoheptadecanoyllipoteichoic acid (n=24), linked, unsubstituted + 24 CMP + 24 H+ | cytosol | 2.7.8.12 | - | -
Anteisoheptadecanoyl-lipoteichoic acid synthesis n=24 linked glucose substituted | Anteisoheptadecanoyllipoteichoic acid (n=24), linked, unsubstituted + 24 UDPglucose ⇌ Anteisoheptadecanoyllipoteichoic acid (n=24), linked, glucose substituted + 24 H+ + 24 UDP | cytosol | - | SFAG_RS10830 or SFAG_RS10825 or SFAG_RS12890 | -
Anteisoheptadecanoyl-lipoteichoic acid synthesis n=24 unlinked D-alanine substituted | Anteisoheptadecanoyllipoteichoic acid (n=24), linked, unsubstituted + 24 D-alanine + 24 ATP → Anteisoheptadecanoyllipoteichoic acid (n=24), linked, D-alanine substituted + 24 AMP + 24 H2O + 24 Diphosphate | cytosol | - | SFAG_RS12345 | -
anteisoheptadecanoyl-lipoteichoic acid synthesis (n=24), linked, N-acetylglucosamine substituted | Anteisoheptadecanoyllipoteichoic acid (n=24), linked, unsubstituted + 24 UDP-N-acetyl-alpha-D-glucosamine(2-) ⇌ Anteisoheptadecanoyllipoteichoic acid (n=24), linked, N-acetyl-D-glucosamine + 24 H+ + 24 UDP | cytosol | 2.7.8.- | SFAG_RS11870 | -
Myristoyl-lipoteichoic acid synthesis n=24 linked glucose substituted | Myristoyllipoteichoic acid (n=24), linked, unsubstituted + 24 UDPglucose ⇌ 24 H+ + Myristoyllipoteichoic acid (n=24), linked, glucose substituted + 24 UDP | cytosol | - | SFAG_RS12890 or SFAG_RS10825 or SFAG_RS10830 | -
Palmitoyl-lipoteichoic acid synthesis n=24 linked glucose substituted | Palmitoyllipoteichoic acid (n=24), linked, unsubstituted + 24 UDPglucose ⇌ 24 H+ + Palmitoyllipoteichoic acid (n=24), linked, glucose substituted + 24 UDP | cytosol | - | SFAG_RS12890 or SFAG_RS10830 or SFAG_RS10825 | -
Anteisopentadecanoyl-lipoteichoic acid synthesis n=24 linked glucose substituted | Anteisopentadecanoyllipoteichoic acid (n=24), linked, unsubstituted + 24 UDPglucose ⇌ Anteisopentadecanoyllipoteichoic acid (n=24), linked, glucose substituted + 24 H+ + 24 UDP | cytosol | - | SFAG_RS12890 or SFAG_RS10830 or SFAG_RS10825 | -
Isotetradecanoyl-lipoteichoic acid synthesis n=24 linked glucose substituted | Isotetradecanoyllipoteichoic acid (n=24), linked, unsubstituted + 24 UDPglucose ⇌ 24 H+ + Isotetradecanoyllipoteichoic acid (n=24), linked, glucose substituted + 24 UDP | cytosol | - | SFAG_RS10830 or SFAG_RS10825 or SFAG_RS12890 | -
Isopentadecanoyl-lipoteichoic acid synthesis n=24 linked glucose substituted | Isopentadecanoyllipoteichoic acid (n=24), linked, unsubstituted + 24 UDPglucose ⇌ 24 H+ + Isopentadecanoyllipoteichoic acid (n=24), linked, glucose substituted + 24 UDP | cytosol | - | SFAG_RS12890 or SFAG_RS10830 or SFAG_RS10825 | -
Isohexadecanoyl-lipoteichoic acid synthesis n=24 linked glucose substituted | Isohexadecanoyllipoteichoic acid (n=24), linked, unsubstituted + 24 UDPglucose ⇌ 24 H+ + Isohexadecanoyllipoteichoic acid (n=24), linked, glucose substituted + 24 UDP | cytosol | - | SFAG_RS12890 or SFAG_RS10825 or SFAG_RS10830 | -
Myristoyl-lipoteichoic acid synthesis n=24 unlinked D-alanine substituted | 24 D-alanine + 24 ATP + Myristoyllipoteichoic acid (n=24), linked, unsubstituted → 24 AMP + 24 H2O + Myristoyllipoteichoic acid (n=24), linked, D-alanine substituted + 24 Diphosphate | cytosol | - | SFAG_RS12345 | -
Palmitoyl-lipoteichoic acid synthesis n=24 unlinked D-alanine substituted | 24 D-alanine + 24 ATP + Palmitoyllipoteichoic acid (n=24), linked, unsubstituted → 24 AMP + 24 H2O + Palmitoyllipoteichoic acid (n=24), linked, D-alanine substituted + 24 Diphosphate | cytosol | - | SFAG_RS12345 | -
Anteisopentadecanoyl-lipoteichoic acid synthesis n=24 unlinked D-alanine substituted | Anteisopentadecanoyllipoteichoic acid (n=24), linked, unsubstituted + 24 D-alanine + 24 ATP → Anteisopentadecanoyllipoteichoic acid (n=24), linked, D-alanine substituted + 24 AMP + 24 H2O + 24 Diphosphate | cytosol | - | SFAG_RS12345 | -
Isotetradecanoyl-lipoteichoic acid synthesis n=24 unlinked D-alanine substituted | 24 D-alanine + 24 ATP + Isotetradecanoyllipoteichoic acid (n=24), linked, unsubstituted → 24 AMP + 24 H2O + Isotetradecanoyllipoteichoic acid (n=24), linked, D-alanine substituted + 24 Diphosphate | cytosol | - | SFAG_RS12345 | -
Isopentadecanoyl-lipoteichoic acid synthesis n=24 unlinked D-alanine substituted | 24 D-alanine + 24 ATP + Isopentadecanoyllipoteichoic acid (n=24), linked, unsubstituted → 24 AMP + 24 H2O + Isopentadecanoyllipoteichoic acid (n=24), linked, D-alanine substituted + 24 Diphosphate | cytosol | - | SFAG_RS12345 | -
Isohexadecanoyl-lipoteichoic acid synthesis n=24 unlinked D-alanine substituted | 24 D-alanine + 24 ATP + Isohexadecanoyllipoteichoic acid (n=24), linked, unsubstituted → 24 AMP + 24 H2O + Isohexadecanoyllipoteichoic acid (n=24), linked, D-alanine substituted + 24 Diphosphate | cytosol | - | SFAG_RS12345 | -
myristoyl-lipoteichoic acid synthesis (n=24), linked, N-acetylglucosamine substituted | Myristoyllipoteichoic acid (n=24), linked, unsubstituted + 24 UDP-N-acetyl-alpha-D-glucosamine(2-) ⇌ 24 H+ + Myristoyllipoteichoic acid (n=24), linked, N-acetyl-D-glucosamine + 24 UDP | cytosol | 2.7.8.- | SFAG_RS11870 | -
palmitoyl-lipoteichoic acid synthesis (n=24), linked, N-acetylglucosamine substituted | Palmitoyllipoteichoic acid (n=24), linked, unsubstituted + 24 UDP-N-acetyl-alpha-D-glucosamine(2-) ⇌ 24 H+ + Palmitoyllipoteichoic acid (n=24), linked, N-acetyl-D-glucosamine + 24 UDP | cytosol | 2.7.8.- | SFAG_RS11870 | -
anteisopentadecanoyl-lipoteichoic acid synthesis (n=24), linked, N-acetylglucosamine substituted | Anteisopentadecanoyllipoteichoic acid (n=24), linked, unsubstituted + 24 UDP-N-acetyl-alpha-D-glucosamine(2-) ⇌ Anteisopentadecanoyllipoteichoic acid (n=24), linked, N-acetyl-D-glucosamine + 24 H+ + 24 UDP | cytosol | 2.7.8.- | SFAG_RS11870 | -
isotetradecanoyl-lipoteichoic acid synthesis (n=24), linked, N-acetylglucosamine substituted | Isotetradecanoyllipoteichoic acid (n=24), linked, unsubstituted + 24 UDP-N-acetyl-alpha-D-glucosamine(2-) ⇌ 24 H+ + Isotetradecanoyllipoteichoic acid (n=24), linked, N-acetyl-D-glucosamine + 24 UDP | cytosol | 2.7.8.- | SFAG_RS11870 | -
isopentadecanoyl-lipoteichoic acid synthesis (n=24), linked, N-acetylglucosamine substituted | Isopentadecanoyllipoteichoic acid (n=24), linked, unsubstituted + 24 UDP-N-acetyl-alpha-D-glucosamine(2-) ⇌ 24 H+ + Isopentadecanoyllipoteichoic acid (n=24), linked, N-acetyl-D-glucosamine + 24 UDP | cytosol | 2.7.8.- | SFAG_RS11870 | -
isohexadecanoyl-lipoteichoic acid synthesis (n=24), linked, N-acetylglucosamine substituted | Isohexadecanoyllipoteichoic acid (n=24), linked, unsubstituted + 24 UDP-N-acetyl-alpha-D-glucosamine(2-) ⇌ 24 H+ + Isohexadecanoyllipoteichoic acid (n=24), linked, N-acetyl-D-glucosamine + 24 UDP | cytosol | 2.7.8.- | SFAG_RS11870 | -
UDP-N-acetylenolpyruvoylglucosamine reductase | H+ + NADPH + UDP-N-acetyl-3-O-(1-carboxyvinyl)-D-glucosamine → NADP+ + UDP-N-acetylmuramate | cytosol | 1.1.1.158 | SFAG_RS11825 | -
UDP-N-acetylmuramoyl-L-alanine synthetase | L-alanine + ATP + UDP-N-acetylmuramate → ADP + H+ + phosphate + UDP-N-acetylmuramoyl-L-alanine | cytosol | 6.3.2.8 | SFAG_RS16365 | -
UDP-N-acetylmuramoyl-L-alanyl-D-glutamate synthetase | ATP + D-Glutamate + UDP-N-acetylmuramoyl-L-alanine → ADP + H+ + phosphate + UDP-N-acetylmuramoyl-L-alanyl-D-glutamate | cytosol | 6.3.2.9 | SFAG_RS13615 | -
UDP-N-acetylmuramoyl-L-alanyl-D-glutamyl-meso-2,6-diaminopimelate synthetase | meso-2,6-Diaminoheptanedioate + ATP + UDP-N-acetylmuramoyl-L-alanyl-D-glutamate → ADP + H+ + phosphate + UDP-N-acetylmuramoyl-L-alanyl-D-gamma-glutamyl-meso-2,6-diaminopimelate | cytosol | 6.3.2.13 | - | -
UDP-N-acetylmuramoyl-L-alanyl-D-glutamyl-meso-2,6-diaminopimeloyl-D-alanyl-D-alanine synthetase | D-Alanyl-D-alanine + ATP + UDP-N-acetylmuramoyl-L-alanyl-D-gamma-glutamyl-meso-2,6-diaminopimelate → ADP + H+ + phosphate + UDP-N-acetylmuramoyl-L-alanyl-D-glutamyl-meso-2,6-diaminopimeloyl-D-alanyl-D-alanine | cytosol | 6.3.2.15 | - | -
Undecaprenyl diphosphate synthase | Farnesyl diphosphate + 8 Isopentenyl diphosphate → 8 Diphosphate + Undecaprenyl diphosphate | cytosol | 2.5.1.31 | SFAG_RS13995 | -
URFGTT | 2-Octaprenyl-6-methoxy-1,4-benzoquinone + S-Adenosyl-L-methionine → 2-Octaprenyl-3-methyl-6-methoxy-1,4-benzoquinone + S-Adenosyl-L-homocysteine + H+ | cytosol | 2.1.1.- | 585150.3.1727_13.peg or 585150.3.184_14.peg or 585150.3.185_14.peg or 585150.3.354_13.peg | -

Genes: SFAG_RS11870, SFAG_RS12345, SFAG_RS12340, SFAG_RS12335, SFAG_RS12330, SFAG_RS11195, 585150.3.1047_5_4.peg, SFAG_RS14235, SFAG_RS14540, SFAG_RS13835, SFAG_RS12790, SFAG_RS13610, SFAG_RS15010, SFAG_RS16315, 585150.3.2791_3.peg, 585150.3.890_3.peg, SFAG_RS12890, SFAG_RS10830, SFAG_RS10825, SFAG_RS11185, SFAG_RS17190, SFAG_RS11190, SFAG_RS17185, SFAG_RS08735, SFAG_RS14865, SFAG_RS13615, SFAG_RS16365, SFAG_RS11825, SFAG_RS11545, SFAG_RS13995, 585150.3.1727_13.peg, 585150.3.184_14.peg, 585150.3.185_14.peg, 585150.3.354_13.peg